One subsystem of Ochrobactrum_A_rhizosphaerae_MAG_02_testmultiplegenomes (TheMEMOLab/SalmonMicrobialGenomeAtlas_SMGA), a genome-scale metabolic model of an organism or community that the file does not name: 7 reactions and 12 genes.
The model file names no subsystems; reactions are grouped by the subsystem or pathway that their identifiers have in BiGG, VMH, KEGG or MetaCyc, so a group may be only a fragment of its pathway.

reaction | equation | compartment | EC | gene rule | PMID
UDP glucose 4 epimerase | UDPglucose ⇌ UDPgalactose | cytosol | 5.1.3.2 | Ochrobactrum_A_rhizosphaerae_MAG_02__testmultiplegenomes.RAST.CDS.2091 or Ochrobactrum_A_rhizosphaerae_MAG_02__testmultiplegenomes.RAST.CDS.2929 or Ochrobactrum_A_rhizosphaerae_MAG_02__testmultiplegenomes.RAST.CDS.3383 or Ochrobactrum_A_rhizosphaerae_MAG_02__testmultiplegenomes.RAST.CDS.2255 | -
D Galactose NAD plus 1 oxidoreductase | NAD+ + D-Galactose ⇌ H+ + NADH + ggalctnlctn | cytosol | 1.1.1.48 | Ochrobactrum_A_rhizosphaerae_MAG_02__testmultiplegenomes.RAST.CDS.3691 | -
D Galactonate hydro lyase | D-Galactonate → H2O + 2-Dehydro-3-deoxy-D-galactonate | cytosol | 4.2.1.6 | Ochrobactrum_A_rhizosphaerae_MAG_02__testmultiplegenomes.RAST.CDS.3692 | -
ATP 2 dehydro 3 deoxy galactonokinase | ATP + 2-Dehydro-3-deoxy-D-galactonate → H+ + ADP + 2-Dehydro-3-deoxy-D-galactonate 6-phosphate | cytosol | 2.7.1.178, 2.7.1.58 | Ochrobactrum_A_rhizosphaerae_MAG_02__testmultiplegenomes.RAST.CDS.3693 | -
2 dehydro 3 deoxy D galactonate 6 phosphate D glyceraldehyde 3 phosphate lyase pyruvate forming | 2-Dehydro-3-deoxy-D-galactonate 6-phosphate ⇌ Pyruvate + Glyceraldehyde 3-phosphate | cytosol | 4.1.2.21, 4.1.2.55 | Ochrobactrum_A_rhizosphaerae_MAG_02__testmultiplegenomes.RAST.CDS.3694 | -
N acetyl D galactosamine 6 phosphate amidohydrolase | H2O + N Acetyl D galactosamine 6 phosphate C8H16NO9P ⇌ Acetate + D Galactosamine 6 phosphate C6H14NO8P | cytosol | 3.5.1.25 | Ochrobactrum_A_rhizosphaerae_MAG_02__testmultiplegenomes.RAST.CDS.3065 | -
Protein Npai phosphohistidine sugar Npai phosphotransferase | Galactitol + nprsphis ⇌ Galactitol 1-phosphate + phis | cytosol | 2.7.1.69 | Ochrobactrum_A_rhizosphaerae_MAG_02__testmultiplegenomes.RAST.CDS.2008 or Ochrobactrum_A_rhizosphaerae_MAG_02__testmultiplegenomes.RAST.CDS.2009 or Ochrobactrum_A_rhizosphaerae_MAG_02__testmultiplegenomes.RAST.CDS.2010 | -

Genes: Ochrobactrum_A_rhizosphaerae_MAG_02__testmultiplegenomes.RAST.CDS.2091, Ochrobactrum_A_rhizosphaerae_MAG_02__testmultiplegenomes.RAST.CDS.2929, Ochrobactrum_A_rhizosphaerae_MAG_02__testmultiplegenomes.RAST.CDS.3383, Ochrobactrum_A_rhizosphaerae_MAG_02__testmultiplegenomes.RAST.CDS.2255, Ochrobactrum_A_rhizosphaerae_MAG_02__testmultiplegenomes.RAST.CDS.3694, Ochrobactrum_A_rhizosphaerae_MAG_02__testmultiplegenomes.RAST.CDS.3691, Ochrobactrum_A_rhizosphaerae_MAG_02__testmultiplegenomes.RAST.CDS.3692, Ochrobactrum_A_rhizosphaerae_MAG_02__testmultiplegenomes.RAST.CDS.3693, Ochrobactrum_A_rhizosphaerae_MAG_02__testmultiplegenomes.RAST.CDS.3065, Ochrobactrum_A_rhizosphaerae_MAG_02__testmultiplegenomes.RAST.CDS.2008, Ochrobactrum_A_rhizosphaerae_MAG_02__testmultiplegenomes.RAST.CDS.2009, Ochrobactrum_A_rhizosphaerae_MAG_02__testmultiplegenomes.RAST.CDS.2010

Subsystem: Galactose metabolism